A KEGG organism pathway
Organism: Deinococcus ficus (Prokaryotes > Bacteria > Deinococcota > Deinococcus) (part 2 of 2)
The steps and any description are KEGG's general ones. This genome's genes are matched to them by orthology.

[Further reactions]
- (2R)-3-Sulfolactate <=> 3-Sulfopyruvate. (2R)-3-Sulfolactate + NAD+ <=> 3-Sulfopyruvate + NADH + H+ (R07136, EC 1.1.1.37). Catalysed by malate dehydrogenase: DFI_01060.
- L-Aspartate <=> 4-Phospho-L-aspartate. ATP + L-Aspartate <=> ADP + 4-Phospho-L-aspartate (R00480, EC 2.7.2.4). Catalysed by aspartate kinase: DFI_06940.
- 4-Phospho-L-aspartate <=> L-Aspartate 4-semialdehyde. L-Aspartate 4-semialdehyde + Orthophosphate + NADP+ <=> 4-Phospho-L-aspartate + NADPH + H+ (R02291, EC 1.2.1.11). Catalysed by aspartate-semialdehyde dehydrogenase: DFI_09420.
- D-Fructose 6-phosphate <=> D-Fructose 1,6-bisphosphate. ATP + D-Fructose 6-phosphate <=> ADP + D-Fructose 1,6-bisphosphate (R00756, EC 2.7.1.11). Catalysed by 6-phosphofructokinase 1: DFI_08305.
- Oxaloacetate <=> Phosphoenolpyruvate. ATP + Oxaloacetate <=> ADP + Phosphoenolpyruvate + CO2 (R00341, EC 4.1.1.49). Catalysed by phosphoenolpyruvate carboxykinase (ATP): DFI_09080.
- 2-Oxo-2,3-dihydrofuran-5-acetate <=> 3-Oxoadipate. 2-Oxo-2,3-dihydrofuran-5-acetate + H2O <=> 3-Oxoadipate (R02991, EC 3.1.1.24). Catalysed by 3-oxoadipate enol-lactonase: DFI_15410.
- 3-(Methylthio)propanoyl-CoA <=> 3-(Methylthio)acryloyl-CoA. 3-(Methylthio)propanoyl-CoA + Acceptor <=> 3-(Methylthio)acryloyl-CoA + Reduced acceptor (R11130, EC 1.3.99.41). Catalysed by 3-(methylsulfanyl)propanoyl-CoA dehydrogenase: DFI_00555.
- Nitrite <=> Ammonia. Ammonia + 2 H2O + 6 Ferricytochrome c <=> Nitrite + 6 Ferrocytochrome c + 6 H+ (R05712, EC 1.7.2.2). Catalysed by nitrite reductase (cytochrome c-552): DFI_02250; cytochrome c nitrite reductase small subunit: DFI_02245.
- (Z)-But-2-ene-1,2,3-tricarboxylate <=> (2S,3R)-3-Hydroxybutane-1,2,3-tricarboxylate. (2S,3R)-3-Hydroxybutane-1,2,3-tricarboxylate <=> (Z)-But-2-ene-1,2,3-tricarboxylate + H2O (R04425, EC 4.2.1.99). Catalysed by aconitate hydratase A / 2-methylisocitrate dehydratase: DFI_04820.
- Acetaldehyde <=> Acetate. Acetaldehyde + NAD+ + H2O <=> Acetate + NADH + H+ (R00710, EC 1.2.1.3). Catalysed by aldehyde dehydrogenase (NAD+): DFI_01415.
- Glycolate <=> Glyoxylate. Glycolate + Oxygen <=> Glyoxylate + Hydrogen peroxide (R00475, EC 1.1.3.15). Catalysed by glycolate dehydrogenase FAD-linked subunit: DFI_09395; glycolate dehydrogenase iron-sulfur subunit: DFI_09400.
- Glycolate <=> Glyoxylate. Glycolate + Acceptor <=> Glyoxylate + Reduced acceptor (R00476, EC 1.1.99.14). Catalysed by glycolate dehydrogenase FAD-linked subunit: DFI_09395; glycolate dehydrogenase iron-sulfur subunit: DFI_09400.
- (S)-Malate <=> Glyoxylate. (S)-Malate + CoA <=> Acetyl-CoA + H2O + Glyoxylate (R00472, EC 2.3.3.9). Catalysed by malate synthase: DFI_05365.
- Pyruvate <=> Phosphoenolpyruvate. ATP + Pyruvate <=> ADP + Phosphoenolpyruvate (R00200, EC 2.7.1.40). Catalysed by pyruvate kinase: DFI_00020.
- Pyruvate <=> Acetyl-CoA. Pyruvate + CoA + NAD+ <=> Acetyl-CoA + CO2 + NADH + H+ (R00209, EC 1.2.1.104). Catalysed by pyruvate dehydrogenase E1 component subunit alpha: DFI_11855; pyruvate dehydrogenase E1 component subunit beta: DFI_11860; pyruvate dehydrogenase E1 component: DFI_13130; dihydrolipoyl dehydrogenase: DFI_02285, DFI_02445; pyruvate dehydrogenase E2 component (dihydrolipoyllysine-residue acetyltransferase): DFI_13125.
- Pyruvate + Succinate semialdehyde <=> 2,4-Dihydroxyhept-2-enedioate. Succinate semialdehyde + Pyruvate <=> 2,4-Dihydroxyhept-2-enedioate (R01647, EC 4.1.2.52). Catalysed by 4-hydroxy-2-oxoheptanedioate aldolase: DFI_17440.
- Succinate semialdehyde <=> Succinate. Succinate semialdehyde + NAD+ + H2O <=> Succinate + NADH + H+ (R00713, EC 1.2.1.16). Catalysed by succinate-semialdehyde dehydrogenase / glutarate-semialdehyde dehydrogenase: gabD.
- Succinate semialdehyde <=> Succinate. Succinate semialdehyde + NADP+ + H2O <=> Succinate + NADPH + H+ (R00714, EC 1.2.1.16, 1.2.1.79). Catalysed by succinate-semialdehyde dehydrogenase / glutarate-semialdehyde dehydrogenase: gabD.
- (S)-3-Hydroxybutanoyl-CoA <=> Acetoacetyl-CoA. (S)-3-Hydroxybutanoyl-CoA + NADP+ <=> Acetoacetyl-CoA + NADPH + H+ (R01976, EC 1.1.1.157). Catalysed by 3-hydroxybutyryl-CoA dehydrogenase: DFI_12660.
- L-Glutamate <=> L-Glutamine. 2 L-Glutamate + NADP+ <=> L-Glutamine + 2-Oxoglutarate + NADPH + H+ (R00114, EC 1.4.1.13). Catalysed by glutamate synthase (NADPH) large chain: DFI_02490; glutamate synthase (NADPH) small chain: gltD.
- L-Glutamate <=> 2-Oxoglutarate. L-Glutamate + NAD+ + H2O <=> 2-Oxoglutarate + Ammonia + NADH + H+ (R00243, EC 1.4.1.3). Catalysed by glutamate dehydrogenase (NAD(P)+): DFI_02770, DFI_02775.
- 2-Oxoglutarate <=> Succinyl-CoA. 2-Oxoglutarate + CoA + NAD+ <=> Succinyl-CoA + CO2 + NADH + H+ (R08549, EC 1.2.1.105). Catalysed by 2-oxoglutarate dehydrogenase E1 component: DFI_13045; dihydrolipoyl dehydrogenase: DFI_02285, DFI_02445; 2-oxoglutarate dehydrogenase E2 component (dihydrolipoamide succinyltransferase): DFI_13055.
- 4-Aminobutanoate <=> Succinate semialdehyde. 4-Aminobutanoate + 2-Oxoglutarate <=> Succinate semialdehyde + L-Glutamate (R01648, EC 2.6.1.19). Catalysed by 4-aminobutyrate aminotransferase: DFI_08965.
- L-Glutamate <=> L-Glutamyl-tRNA(Glu). tRNA(Glu) + L-Glutamate + ATP <=> L-Glutamyl-tRNA(Glu) + Diphosphate + AMP (R05578, EC 6.1.1.17). Catalysed by glutamyl-tRNA synthetase: DFI_06725, DFI_08705.
- L-Glutamyl-tRNA(Glu) <=> (S)-4-Amino-5-oxopentanoate. L-Glutamyl-tRNA(Glu) + NADPH + H+ <=> (S)-4-Amino-5-oxopentanoate + tRNA(Glu) + NADP+ (R04109, EC 1.2.1.70). Catalysed by glutamyl-tRNA reductase: DFI_03420.
- (S)-4-Amino-5-oxopentanoate <=> 5-Aminolevulinate. 5-Aminolevulinate <=> (S)-4-Amino-5-oxopentanoate (R02272, EC 5.4.3.8). Catalysed by glutamate-1-semialdehyde 2,1-aminomutase: DFI_09810.
- 5-Aminolevulinate <=> Porphobilinogen. 2 5-Aminolevulinate <=> Porphobilinogen + 2 H2O (R00036, EC 4.2.1.24). Catalysed by porphobilinogen synthase: DFI_08850.
- Porphobilinogen <=> Hydroxymethylbilane. 4 Porphobilinogen + H2O <=> Hydroxymethylbilane + 4 Ammonia (R00084, EC 2.5.1.61). Catalysed by hydroxymethylbilane synthase: DFI_12255.
- Hydroxymethylbilane <=> Uroporphyrinogen III. Hydroxymethylbilane <=> Uroporphyrinogen III + H2O (R03165, EC 4.2.1.75). Catalysed by uroporphyrinogen-III synthase: DFI_03425; uroporphyrinogen III methyltransferase / synthase: DFI_17090.
- Uroporphyrinogen III <=> Precorrin 2. 2 S-Adenosyl-L-methionine + Uroporphyrinogen III <=> 2 S-Adenosyl-L-homocysteine + Precorrin 2 (R03194, EC 2.1.1.107). Catalysed by uroporphyrinogen III methyltransferase / synthase: DFI_17090.
- Isocitrate <=> Glyoxylate. Isocitrate <=> Succinate + Glyoxylate (R00479, EC 4.1.3.1). Catalysed by isocitrate/methylisocitrate lyase: DFI_05370.
- 3-Phospho-D-glycerate <=> 3-Phosphonooxypyruvate. 3-Phospho-D-glycerate + NAD+ <=> 3-Phosphonooxypyruvate + NADH + H+ (R01513, EC 1.1.1.95). Catalysed by D-3-phosphoglycerate dehydrogenase / 2-oxoglutarate reductase: DFI_07155.
- Glycerone phosphate <=> Methylglyoxal. Glycerone phosphate <=> Methylglyoxal + Orthophosphate (R01016, EC 4.2.3.3). Catalysed by methylglyoxal synthase: DFI_12600.
- D-Ribose 5-phosphate <=> 5-Phospho-alpha-D-ribose 1-diphosphate. ATP + D-Ribose 5-phosphate <=> AMP + 5-Phospho-alpha-D-ribose 1-diphosphate (R01049, EC 2.7.6.1). Catalysed by ribose-phosphate pyrophosphokinase: DFI_04060.
- Glutaconyl-1-CoA <=> Crotonoyl-CoA. Glutaconyl-1-CoA <=> Crotonoyl-CoA + CO2 (R03028, EC 1.3.8.6, 7.2.4.5). Catalysed by carboxybiotin decarboxylase: DFI_10225; glutaconyl-CoA/methylmalonyl-CoA decarboxylase subunit gamma: DFI_10220; glutaconyl-CoA/methylmalonyl-CoA decarboxylase subunit delta: DFI_10215.
- L-Serine <=> O-Acetyl-L-serine. L-Serine + Acetyl-CoA <=> O-Acetyl-L-serine + CoA (R00586, EC 2.3.1.30). Catalysed by serine O-acetyltransferase: DFI_05170.
- L-Serine <=> 5,10-Methylenetetrahydromethanopterin. L-Serine + 5,6,7,8-Tetrahydromethanopterin <=> 5,10-Methylenetetrahydromethanopterin + Glycine + H2O (R09099, EC 2.1.2.1). Catalysed by glycine hydroxymethyltransferase: glyA.
- 2-Phospho-D-glycerate <=> 3-Phospho-D-glycerate (R01518, EC 5.4.2.12). Catalysed by 2,3-bisphosphoglycerate-independent phosphoglycerate mutase: DFI_01355.
- alpha-D-Glucose 6-phosphate <=> beta-D-Fructose 6-phosphate (R02740, EC 5.3.1.9). Catalysed by glucose-6-phosphate isomerase: DFI_06380.
- 4-Hydroxybenzoate <=> Phenol. 4-Hydroxybenzoate <=> Phenol + CO2 (R01238, EC 4.1.1.61). Catalysed by flavin prenyltransferase: DFI_00165.
- Formate <=> CO2. Formate + NAD+ <=> H+ + CO2 + NADH (R00519, EC 1.17.1.9). Catalysed by formate dehydrogenase major subunit: DFI_17565.
- 2,3-Dihydroxytoluene <=> 2-Hydroxy-6-keto-2,4-heptadienoate. 2,3-Dihydroxytoluene + Oxygen <=> 2-Hydroxy-6-keto-2,4-heptadienoate (R04089, EC 1.13.11.2). Catalysed by catechol 2,3-dioxygenase: DFI_03855, DFI_16005.
- D-Gluconic acid <=> 6-Phospho-D-gluconate. ATP + D-Gluconic acid <=> ADP + 6-Phospho-D-gluconate (R01737, EC 2.7.1.12). Catalysed by gluconokinase: DFI_11565.
- L-Aspartate 4-semialdehyde <=> (2S,4S)-4-Hydroxy-2,3,4,5-tetrahydrodipicolinate. L-Aspartate 4-semialdehyde + Pyruvate <=> (2S,4S)-4-Hydroxy-2,3,4,5-tetrahydrodipicolinate + H2O (R10147, EC 4.3.3.7). Catalysed by 4-hydroxy-tetrahydrodipicolinate synthase: DFI_16030, DFI_16260.
- 2-Oxohept-3-enedioate <=> 2,4-Dihydroxyhept-2-enedioate. 2-Oxohept-3-enedioate + H2O <=> 2,4-Dihydroxyhept-2-enedioate (R04132, EC 4.2.1.-). Catalysed by 2-oxo-hept-3-ene-1,7-dioate hydratase: DFI_17445.
- 3-Hydroxypimeloyl-CoA <=> 3-Oxopimeloyl-CoA. 3-Hydroxypimeloyl-CoA + NAD+ <=> 3-Oxopimeloyl-CoA + NADH + H+ (R05305, EC 1.1.1.35). Catalysed by 3-hydroxyacyl-CoA dehydrogenase: DFI_06310, DFI_08530.
- 3-Oxopimeloyl-CoA <=> Glutaryl-CoA. 3-Oxopimeloyl-CoA + CoA <=> Glutaryl-CoA + Acetyl-CoA (R05586, EC 2.3.1.16). Catalysed by acetyl-CoA acyltransferase: DFI_06325.
- Ammonia <=> L-Glutamine. ATP + L-Glutamate + Ammonia <=> ADP + Orthophosphate + L-Glutamine (R00253, EC 6.3.1.2). Catalysed by glutamine synthetase: DFI_09985, DFI_09990.
- Acrylic acid <=> Acrylamide. Acrylic acid + Ammonia <=> Acrylamide + H2O (R05551, EC 3.5.1.4). Catalysed by amidase: DFI_07745.
- 3'-Phosphoadenylyl sulfate <=> Adenylyl sulfate. 3'-Phosphoadenylyl sulfate + H2O <=> Adenylyl sulfate + Orthophosphate (R00508, EC 3.1.3.7). Catalysed by bifunctional oligoribonuclease and PAP phosphatase NrnA: DFI_05350.
- 3-Oxoadipate <=> 2-Maleylacetate. 3-Oxoadipate + NAD+ <=> 2-Maleylacetate + NADH + H+ (R02988, EC 1.3.1.32). Catalysed by maleylacetate reductase: DFI_13885.
- 3-Oxoadipate <=> 2-Maleylacetate. 3-Oxoadipate + NADP+ <=> 2-Maleylacetate + NADPH + H+ (R02989, EC 1.3.1.32). Catalysed by maleylacetate reductase: DFI_13885.
- Methanethiol <=> Hydrogen sulfide. Methanethiol + Oxygen + H2O <=> Hydrogen sulfide + Formaldehyde + Hydrogen peroxide (R01851, EC 1.8.3.4). Catalysed by methanethiol oxidase: DFI_13840.
- Thiosulfate <=> Sulfite. Thiosulfate + Cyanide ion <=> Sulfite + Thiocyanate (R01931, EC 2.8.1.1). Catalysed by thiosulfate/3-mercaptopyruvate sulfurtransferase: DFI_04885, DFI_13560.
- Parapyruvate <=> Pyruvate. Parapyruvate <=> 2 Pyruvate (R00008, EC 4.1.3.17). Catalysed by 4-hydroxy-4-methyl-2-oxoglutarate aldolase: DFI_14490, DFI_14890, DFI_19280.
- UDP-glucose <=> UDP-glucuronate. UDP-glucose + H2O + 2 NAD+ <=> UDP-glucuronate + 2 NADH + 2 H+ (R00286, EC 1.1.1.22). Catalysed by UDPglucose 6-dehydrogenase: DFI_18100.
- 4-Carboxy-4-hydroxy-2-oxoadipate <=> Pyruvate + Oxaloacetate. 4-Carboxy-4-hydroxy-2-oxoadipate <=> Oxaloacetate + Pyruvate (R00350, EC 4.1.3.17). Catalysed by 4-hydroxy-4-methyl-2-oxoglutarate aldolase: DFI_14490, DFI_14890, DFI_19280.
- Ethanol <=> Acetaldehyde. Ethanol + NAD+ <=> Acetaldehyde + NADH + H+ (R00754, EC 1.1.1.1). Catalysed by alcohol dehydrogenase, propanol-preferring: DFI_14370.
- D-Fructose 1-phosphate <=> Glycerone phosphate. D-Fructose 1-phosphate <=> Glycerone phosphate + D-Glyceraldehyde (R02568, EC 4.1.2.13). Catalysed by fructose-bisphosphate aldolase, class II: DFI_02275.
- alpha-D-Glucose <=> beta-D-Glucose (R01602, EC 5.1.3.3). Catalysed by aldose 1-epimerase: DFI_01730, DFI_17890.
- D-Glucono-1,5-lactone <=> D-Gluconic acid. D-Glucono-1,5-lactone + H2O <=> D-Gluconic acid (R01519, EC 3.1.1.17). Catalysed by gluconolactonase: DFI_13040.
- beta-D-Glucose <=> beta-D-Glucose 6-phosphate. ATP + beta-D-Glucose <=> ADP + beta-D-Glucose 6-phosphate (R01600, EC 2.7.1.2). Catalysed by glucokinase: DFI_00190, DFI_15260.
- alpha-D-Glucose <=> alpha-D-Glucose 6-phosphate. ATP + alpha-D-Glucose <=> ADP + alpha-D-Glucose 6-phosphate (R01786, EC 2.7.1.2). Catalysed by glucokinase: DFI_00190, DFI_15260.
- D-Glucose 1-phosphate <=> alpha-D-Glucose 6-phosphate (R00959, EC 5.4.2.2). Catalysed by phosphoglucomutase: DFI_09680.
- 5-Deoxy-D-glucuronate <=> 2-Deoxy-5-keto-D-gluconic acid (R08503, EC 5.3.1.30). Catalysed by 5-deoxy-glucuronate isomerase: DFI_15220.
- Benzoyl phosphate <=> Benzoate. Benzoyl phosphate + H2O <=> Benzoate + Orthophosphate (R01421, EC 3.6.1.7). Catalysed by acylphosphatase: DFI_05460.
- Pyridoxine <=> Pyridoxal. Pyridoxine + NADP+ <=> Pyridoxal + NADPH + H+ (R01708, EC 1.1.1.65). Catalysed by pyridoxine 4-dehydrogenase: DFI_04775.
- Pyridoxamine <=> Pyridoxal. Pyridoxamine + H2O + Oxygen <=> Pyridoxal + Ammonia + Hydrogen peroxide (R01710, EC 1.4.3.5). Catalysed by pyridoxamine 5'-phosphate oxidase: DFI_08565.
- Pyridoxine <=> Pyridoxal. Pyridoxine + Oxygen <=> Pyridoxal + Hydrogen peroxide (R01711, EC 1.4.3.5). Catalysed by pyridoxamine 5'-phosphate oxidase: DFI_08565.
- L-Homoserine <=> O-Phospho-L-homoserine. ATP + L-Homoserine <=> ADP + O-Phospho-L-homoserine (R01771, EC 2.7.1.39). Catalysed by homoserine kinase: DFI_12235.
- O-Phospho-L-homoserine <=> L-Threonine. O-Phospho-L-homoserine + H2O <=> L-Threonine + Orthophosphate (R01466, EC 4.2.3.1). Catalysed by threonine synthase: DFI_12230.
- L-Threonine <=> Glycine. L-Threonine <=> Glycine + Acetaldehyde (R00751, EC 4.1.2.48). Catalysed by threonine aldolase: DFI_05735.
- L-Homoserine <=> L-Aspartate 4-semialdehyde. L-Homoserine + NAD+ <=> L-Aspartate 4-semialdehyde + NADH + H+ (R01773, EC 1.1.1.3). Catalysed by homoserine dehydrogenase: DFI_03925.
- L-Homoserine <=> L-Aspartate 4-semialdehyde. L-Homoserine + NADP+ <=> L-Aspartate 4-semialdehyde + NADPH + H+ (R01775, EC 1.1.1.3). Catalysed by homoserine dehydrogenase: DFI_03925.
- L-Homoserine <=> O-Succinyl-L-homoserine. Succinyl-CoA + L-Homoserine <=> CoA + O-Succinyl-L-homoserine (R01777, EC 2.3.1.46). Catalysed by homoserine O-acetyltransferase/O-succinyltransferase: DFI_04645, DFI_17380.
- epsilon-Caprolactone <=> 6-Hydroxyhexanoic acid. epsilon-Caprolactone + H2O <=> 6-Hydroxyhexanoic acid (R03751, EC 3.1.1.17). Catalysed by gluconolactonase: DFI_13040.
- 4-Hydroxyphenylacetate <=> 3,4-Dihydroxyphenylacetate. 4-Hydroxyphenylacetate + Oxygen + NADH + H+ <=> 3,4-Dihydroxyphenylacetate + NAD+ + H2O (R02698, EC 1.14.14.9). Catalysed by 4-hydroxyphenylacetate 3-monooxygenase: DFI_17460.
- meso-2,6-Diaminoheptanedioate <=> L-Lysine. meso-2,6-Diaminoheptanedioate <=> L-Lysine + CO2 (R00451, EC 4.1.1.20). Catalysed by diaminopimelate decarboxylase: DFI_04265.
- D-Fructose <=> D-Fructose 1-phosphate. Protein N(pi)-phospho-L-histidine + D-Fructose <=> Protein histidine + D-Fructose 1-phosphate (R03232, EC 2.7.1.202). Catalysed by fructose PTS system EIIBC or EIIC component: DFI_11515.
- 2-Carboxy-2,5-dihydro-5-oxofuran-2-acetate <=> 2-Oxo-2,3-dihydrofuran-5-acetate. 2-Carboxy-2,5-dihydro-5-oxofuran-2-acetate <=> 2-Oxo-2,3-dihydrofuran-5-acetate + CO2 (R03470, EC 4.1.1.44). Catalysed by 4-carboxymuconolactone decarboxylase: DFI_10060.
- 7-Methyl-3-oxo-6-octenoyl-CoA <=> 5-Methylhex-4-enoyl-CoA + Acetyl-CoA. 7-Methyl-3-oxo-6-octenoyl-CoA + CoA <=> 5-Methylhex-4-enoyl-CoA + Acetyl-CoA (R08091, EC 2.3.1.16). Catalysed by acetyl-CoA acyltransferase: DFI_06325.
- 5-Methyl-3-oxo-4-hexenoyl-CoA <=> 3-Methylcrotonyl-CoA. 5-Methyl-3-oxo-4-hexenoyl-CoA + CoA <=> 3-Methylcrotonyl-CoA + Acetyl-CoA (R08095, EC 2.3.1.16). Catalysed by acetyl-CoA acyltransferase: DFI_06325.
- 2-Chloromaleylacetate <=> 2-Maleylacetate. 2-Chloromaleylacetate + NADH <=> 2-Maleylacetate + NAD+ + Cl- (R05355, EC 1.3.1.32). Catalysed by maleylacetate reductase: DFI_13885.
- 2-Bromomaleylacetate <=> 2-Maleylacetate. 2-Bromomaleylacetate + NADH + H+ <=> 2-Maleylacetate + NAD+ + Bromide (R07781, EC 1.3.1.32). Catalysed by maleylacetate reductase: DFI_13885.
- N-Succinyl-LL-2,6-diaminoheptanedioate <=> N-Succinyl-2-L-amino-6-oxoheptanedioate. N-Succinyl-LL-2,6-diaminoheptanedioate + 2-Oxoglutarate <=> N-Succinyl-2-L-amino-6-oxoheptanedioate + L-Glutamate (R04475, EC 2.6.1.17). Catalysed by N-succinyldiaminopimelate aminotransferase: DFI_13485.
- 3-Sulfocatechol <=> 2-Hydroxymuconate. 3-Sulfocatechol + Oxygen + H2O <=> 2-Hydroxymuconate + Sulfite (R07795, EC 1.13.11.2). Catalysed by catechol 2,3-dioxygenase: DFI_03855, DFI_16005.
- Chloroacetaldehyde <=> Chloroacetic acid. Chloroacetaldehyde + NAD+ + H2O <=> Chloroacetic acid + NADH + H+ (R05286, EC 1.2.1.3). Catalysed by aldehyde dehydrogenase (NAD+): DFI_01415.
- trans-3-Chloro-2-propene-1-ol <=> trans-3-Chloroallyl aldehyde. trans-3-Chloro-2-propene-1-ol + NAD+ <=> trans-3-Chloroallyl aldehyde + NADH + H+ (R05233, EC 1.1.1.1). Catalysed by alcohol dehydrogenase, propanol-preferring: DFI_14370.
- trans-3-Chloroallyl aldehyde <=> trans-3-Chloroacrylic acid. trans-3-Chloroallyl aldehyde + H2O <=> trans-3-Chloroacrylic acid + 2 H+ (R05237, EC 1.2.1.3). Catalysed by aldehyde dehydrogenase (NAD+): DFI_01415.
- cis-3-Chloro-2-propene-1-ol <=> cis-3-Chloroallyl aldehyde. cis-3-Chloro-2-propene-1-ol + NAD+ <=> cis-3-Chloroallyl aldehyde + NADH + H+ (R05234, EC 1.1.1.1). Catalysed by alcohol dehydrogenase, propanol-preferring: DFI_14370.
- cis-3-Chloroallyl aldehyde <=> cis-3-Chloroacrylic acid. cis-3-Chloroallyl aldehyde + H2O <=> cis-3-Chloroacrylic acid + 2 H+ (R05238, EC 1.2.1.3). Catalysed by aldehyde dehydrogenase (NAD+): DFI_01415.
- 3-Vinylcatechol <=> 2-Hydroxy-6-oxoocta-2,4,7-trienoate. 3-Vinylcatechol + Oxygen <=> 2-Hydroxy-6-oxoocta-2,4,7-trienoate (R05404, EC 1.13.11.2). Catalysed by catechol 2,3-dioxygenase: DFI_03855, DFI_16005.
- Benzoylacetyl-CoA <=> Benzoyl-CoA. Benzoylacetyl-CoA + CoA <=> Benzoyl-CoA + Acetyl-CoA (R05506, EC 2.3.1.16). Catalysed by acetyl-CoA acyltransferase: DFI_06325.
- Phenylpropanoate <=> cis-3-(Carboxy-ethyl)-3,5-cyclo-hexadiene-1,2-diol. Phenylpropanoate + Oxygen + NADH + H+ <=> cis-3-(Carboxy-ethyl)-3,5-cyclo-hexadiene-1,2-diol + NAD+ (R06782, EC 1.14.12.19). Catalysed by 3-phenylpropionate/trans-cinnamate dioxygenase ferredoxin component: DFI_09235.
- 4-Chlorocatechol <=> 5-Chloro-2-hydroxymuconic semialdehyde. 4-Chlorocatechol + Oxygen <=> 5-Chloro-2-hydroxymuconic semialdehyde (R05406, EC 1.13.11.2). Catalysed by catechol 2,3-dioxygenase: DFI_03855, DFI_16005.
- 2,5-Dichloro-4-oxohex-2-enedioate <=> 2-Chloro-3-oxoadipate. 2,5-Dichloro-4-oxohex-2-enedioate + 2 NADH + 2 H+ <=> 2-Chloro-3-oxoadipate + Hydrochloric acid + 2 NAD+ (R06848, EC 1.3.1.32). Catalysed by maleylacetate reductase: DFI_13885.
- 1-Hydroxymethylnaphthalene <=> 1-Naphthaldehyde. 1-Hydroxymethylnaphthalene + NAD+ <=> 1-Naphthaldehyde + NADH + H+ (R06917, EC 1.1.1.1). Catalysed by alcohol dehydrogenase, propanol-preferring: DFI_14370.
- (2-Naphthyl)methanol <=> 2-Naphthaldehyde. (2-Naphthyl)methanol + NAD+ <=> 2-Naphthaldehyde + NADH + H+ (R06927, EC 1.1.1.1). Catalysed by alcohol dehydrogenase, propanol-preferring: DFI_14370.
- 2-Phenylacetamide <=> Phenylacetic acid. 2-Phenylacetamide + H2O <=> Phenylacetic acid + Ammonia (R02540, EC 3.5.1.4). Catalysed by amidase: DFI_07745.
- Benzamide <=> Benzoate. Benzamide + H2O <=> Benzoate + Ammonia (R05590, EC 3.5.1.4). Catalysed by amidase: DFI_07745.
- 2,3,5-Trichloromaleylacetate <=> 2,4-Dichloro-3-oxoadipate. 2,3,5-Trichloromaleylacetate + 2 NADH + 2 H+ <=> 2,4-Dichloro-3-oxoadipate + 2 NAD+ + Hydrochloric acid (R09137, EC 1.3.1.32). Catalysed by maleylacetate reductase: DFI_13885.
- 2,3,5-Trichloromaleylacetate <=> 2,4-Dichloro-3-oxoadipate. 2,3,5-Trichloromaleylacetate + 2 NADPH + 2 H+ <=> 2,4-Dichloro-3-oxoadipate + 2 NADP+ + Hydrochloric acid (R09138, EC 1.3.1.32). Catalysed by maleylacetate reductase: DFI_13885.
- 2-Chloro-5-methylmaleylacetate <=> 5-Methylmaleylacetate. 2-Chloro-5-methylmaleylacetate + NADH + H+ <=> 5-Methylmaleylacetate + NAD+ + Hydrochloric acid (R09223, EC 1.3.1.32). Catalysed by maleylacetate reductase: DFI_13885.
- 5-Methylmaleylacetate <=> 2-Methyl-3-oxoadipate. 5-Methylmaleylacetate + NADH + H+ <=> 2-Methyl-3-oxoadipate + NAD+ (R09224, EC 1.3.1.32). Catalysed by maleylacetate reductase: DFI_13885.
- 3,24-Dioxocholest-4-en-26-oyl-CoA <=> 3-Oxochol-4-en-24-oyl-CoA. 3,24-Dioxocholest-4-en-26-oyl-CoA + CoA <=> 3-Oxochol-4-en-24-oyl-CoA + Propanoyl-CoA (R13467, EC 2.3.1.16). Catalysed by acetyl-CoA acyltransferase: DFI_06325.
- 3,22-Dioxochol-4-en-24-oyl-CoA <=> 3-Oxopregnene-20-carboxyl-CoA. 3,22-Dioxochol-4-en-24-oyl-CoA + CoA <=> 3-Oxopregnene-20-carboxyl-CoA + Acetyl-CoA (R13471, EC 2.3.1.16). Catalysed by acetyl-CoA acyltransferase: DFI_06325.
- 3-[(3aS,4S,5R,7aS)-5-Hydroxy-7a-methyl-1-oxooctahydro-1H-inden-4-yl]-3-oxopropanoyl-CoA <=> (3aS,4S,5R,7aS)-5-Hydroxy-7a-methyl-1-oxooctahydro-1H-indene-4-carboxyl-CoA + Acetyl-CoA. 3-[(3aS,4S,5R,7aS)-5-Hydroxy-7a-methyl-1-oxooctahydro-1H-inden-4-yl]-3-oxopropanoyl-CoA + CoA <=> (3aS,4S,5R,7aS)-5-Hydroxy-7a-methyl-1-oxooctahydro-1H-indene-4-carboxyl-CoA + Acetyl-CoA (R13479, EC 2.3.1.16). Catalysed by acetyl-CoA acyltransferase: DFI_06325.
- 9-Carboxy-6-methyl-3,7-dioxononanoyl-CoA <=> 7-Carboxy-4-methyl-5-oxoheptanoyl-CoA. 9-Carboxy-6-methyl-3,7-dioxononanoyl-CoA + CoA <=> 7-Carboxy-4-methyl-5-oxoheptanoyl-CoA + Acetyl-CoA (R13483, EC 2.3.1.16). Catalysed by acetyl-CoA acyltransferase: DFI_06325.

[Other genes on the map]
- DFI_04810: CoA transferase [K01796; EC 5.1.99.4]

The pathway described above: Microbial metabolism in diverse environments - Deinococcus ficus
KEGG pathway dfc01120

[Modules complete in this genome]
- Pentose phosphate pathway, non-oxidative phase, fructose-6P => ribose-5P (M00007)
- Assimilatory sulfate reduction, sulfate => H2S (M00176)
- Phosphate acetyltransferase-acetate kinase pathway, acetyl-CoA => acetate (M00579)
- CAM (Crassulacean acid metabolism), dark (M00168)

[Related pathways]
- Glycolysis / Gluconeogenesis; Citrate cycle (TCA cycle); Pentose phosphate pathway; Fructose and mannose metabolism; Ascorbate and aldarate metabolism; Purine metabolism; Glycine, serine and threonine metabolism; Lysine biosynthesis; Lysine degradation; Tyrosine metabolism; Phenylalanine metabolism; Chlorocyclohexane and chlorobenzene degradation; Benzoate degradation; Inositol phosphate metabolism; Pyruvate metabolism; Xylene degradation; Toluene degradation; Chloroalkane and chloroalkene degradation; Aminobenzoate degradation; Glyoxylate and dicarboxylate metabolism; Styrene degradation; Methane metabolism; Vitamin B6 metabolism; Nicotinate and nicotinamide metabolism; Pinene, camphor and geraniol degradation; Nitrogen metabolism; Sulfur metabolism
